AGORA2 Salmonella enterica subsp enterica serovar Enteritidis str SE15 1: Tetrahydrobiopterin metabolism
Organism: Salmonella enterica subsp enterica serovar Enteritidis str SE15 1
3 reactions and 2 genes.

- 6,7-dihydrobiopterin + proton + Nicotinamide adenine dinucleotide - reduced -> Nicotinamide adenine dinucleotide + 5,6,7,8-tetrahydrobiopterin in the cytosol. 6, 7-Dihydropteridine Reductase (EC 1.5.1.34), encoded by SEEE151_RS36105. MetaNetX MNXR97436.
- GTP + Water -> 7,8-dihydroneopterin 3-triphosphate(4-) + Formate + proton in the cytosol. GTP Cyclohydrolase I (EC 3.5.4.16), encoded by 925126.3.3804_1.peg. Rhea 17476; KEGG R00424; MetaNetX MNXR100453.
- 6,7-dihydrobiopterin + proton + Nicotinamide adenine dinucleotide phosphate - reduced -> Nicotinamide adenine dinucleotide phosphate + 5,6,7,8-tetrahydrobiopterin in the cytosol. NADPH:6, 7-Dihydropteridine Oxidoreductase Ec:1.5.1.34, encoded by SEEE151_RS36105. MetaNetX MNXR105334.

Genes: SEEE151_RS36105, 925126.3.3804_1.peg